Reactions with no subsystem in Cellulosimicrobium cellulans
Subsystem of 1710.44 (emmamglass/ProbioticsAndWomensHealth), a genome-scale metabolic model of Cellulosimicrobium cellulans. It holds 99 reactions and 167 genes.
Gene identifiers with a prefix, such as ppd:Ppro_3524, appear to be sequence matches in KEGG and can belong to other species.

reaction | equation | compartment | EC | gene rule | PMID
(FeFe)-hydrogenase | 2 Reducedferredoxin + 2 H+ ⇌ 2 Oxidizedferredoxin + H2 | cytosol | 1.12.7.2, 1.12.99.- | ppd:Ppro_3524 or thg:TCELL_1277 or bih:BIP78_0246 | -
Hydrogen-sulfide:ferredoxin oxidoreductase | 7 H+ + Selenite + 6 Reducedferredoxin ⇌ 3 H2O + Selenide + 6 Oxidizedferredoxin | cytosol | 1.8.7.1 | cet:B8281_17225 | -
Hydrogen selenide:NADP+ oxidoreductase | 3 H2O + 3 NADPH + Selenide ⇌ 3 NADP + 10 H+ + Selenite | cytosol | 1.8.1.2 | - | -
Zeta Carotene Hydrogen Donor Oxygen Oxidoreductase | Neurosporene + H2 → zeta-Carotene | cytosol | - | actw:F7P10_16205 or aau:AAur_0318 | -
rxn41598_c | 40 H2O + 40 ATP + N2 + 12 Reduced-ferredoxins ⇌ 40 ADP + 40 Phosphate + 2 NH3 + 26 H+ + 3 H2 + 12 Oxidized-ferredoxins | cytosol | 1.18.6.2 | - | -
Malate Oxidase | O2 + L-Malate → H2O2 + Oxaloacetate | cytosol | 1.1.3.3 | cet:B8281_10500 | -
Citrate Oxaloacetate-Lyase (Forming Acetate From The Pro-S Carboxymethyl Group Of Citrate) | Citrate ⇌ Acetate + Oxaloacetate | cytosol | 4.1.3.6 | rxy:Rxyl_2830 or cet:B8281_02355 or cet:B8281_05325 | -
O3-Acetyl-L-serine acetate-lyase (adding hydrogen sulfide) | H2S2O3 + O-Acetyl-L-serine + trdrd ⇌ L-Cysteine + Acetate + H+ + Sulfite + trdox | cytosol | 2.5.1.47, 2.5.1.49 | pfla:Pflav_073950 or cet:B8281_15315 or cet:B8281_07185 or mgy:MGMSRv2__0393 | -
O-Succinylhomoserine (Thiol)-Lyase | L-Cysteine + O-Succinyl-L-homoserine → Cystathionine + Succinate + H+ | cytosol | 2.5.1.48 | cet:B8281_08480 or cet:B8281_10230 | -
Protein biosynthesis | 0.5 L-Alanine + 0.25 L-Arginine + 0.5 L-Asparagine + 0.5 L-Aspartate + 0.05 L-Cysteine + 0.25 L-Glutamine + 0.5 L-Glutamate + 0.5 Glycine + 0.05 L-Histidine + 0.5 L-Isoleucine + 0.5 L-Leucine + 0.5 L-Lysine + 0.25 L-Methionine + 0.5 L-Phenylalanine + 0.25 L-Proline + 0.5 L-Serine + 0.5 L-Threonine + 0.05 L-Tryptophan + 0.25 L-Tyrosine + 0.5 L-Valine + H2O + 20 ATP → Protein biosynthesis + 20 ADP + 20 Phosphate | cytosol | - | - | -
Biomass Reaction | 0.4 Protein biosynthesis + 0.15 RNA transcription + 0.05 DNA replication + 0.05 Lipid + 0.2 Cofactor Pool + 20 H2O + 20 ATP → Biomass + 20 ADP + 20 Phosphate | cytosol | - | - | -
biotin carboxylase | Holo-[carboxylase] + ATP + H2CO3 ⇌ Carboxybiotin-carboxyl-carrier protein + ADP + Phosphate + H+ | cytosol | 6.3.4.14 | cet:B8281_16125 or cceu:CBR64_09520 | -
Pled | 2 GTP ⇌ cdiGMP + 2 PPi + 2 H+ | cytosol | 2.7.7.65 | mbd:MEBOL_005078 or sdf:ACG33_12880 or jsv:CNX70_10910 or mmet:MCMEM_0128 or fer:FNB15_15710 or cbot:ATE48_17810 or pcay:FRD00_28285 or nio:NITINOP_1194 or pcay:FRD00_14370 or din:Selin_2550 or scu:SCE1572_17430 or red:roselon_00037 or afw:Anae109_3583 or slac:SKTS_23530 or pprf:DPRO_1663 or cap:CLDAP_13880 or htq:FRZ44_16180 or pdx:Psed_6431 or gba:J421_2715 or bsed:DN745_08300 or rsp:RSP_0413 or fra:Francci3_2523 | -
ATP:adenylylsulfate 3'-phosphotransferase | Adenylylselenate + ATP ⇌ 3'-Phosphoadenylylselenate + ADP + H+ | cytosol | 2.7.1.25 | alus:STSP2_00020 or bra:BRADO1063 or bbt:BBta_6984 or xau:Xaut_1400 or gak:X907_0578 | -
Cyanoglycoside glucohydrolase | Cyanoglycoside + H2O ⇌ Cyanohydrin + D-Glucose | cytosol | 3.2.1.21 | cet:B8281_09340 or cet:B8281_00265 or now:GBF35_11770 or cet:B8281_08645 or cmi:CMM_0299 or cai:Caci_3845 or lxy:O159_27230 or salh:HMF8227_00894 or noa:BKM31_32915 or cet:B8281_04070 or pfla:Pflav_048140 | -
B-Galactosidase | Galactose + D-Glucose → LACT + H2O | cytosol | 3.2.1.108, 3.2.1.23 | ttj:TTHB032 or sur:STAUR_1759 or vbh:CMV30_05015 or jag:GJA_582 | -
Dihydrolipoamide Dehydrogenase | Dihydrolipoamide + NAD ⇌ NADH + H+ + Lipoamide | cytosol | 1.8.1.4 | cthm:CFE_2278 or cet:B8281_11240 or nbr:O3I_019205 or cet:B8281_10160 or dod:DCS32_12455 or nsr:NS506_03143 | -
3-Methyl-2-Oxobutanoate:Lipoamide Oxidoreductase(Decarboxylating And Acceptor-2-Methylpropanoylating) | 3-Methyl-2-oxobutanoate + Lipoamide + H+ → S-(2-Methylpropionyl)-dihydrolipoamide + CO2 | cytosol | 1.2.4.4 | stq:Spith_2022 or sta:STHERM_c19760 | -
2-oxoisovalerate dehydrogenase, putative / 3-methyl-2-oxobutanoate dehydrogenase, putative / branched-chain alpha-keto acid dehydrogenase E1 alpha subunit, putative | 2-Oxo-3-methylvalerate + H+ + Lipoamide ⇌ S-(2-Methylbutanoyl)-dihydrolipoamide + CO2 | cytosol | 1.2.4.4 | stq:Spith_2022 or sta:STHERM_c19760 | -
PYRUVATEDECARB-RXN | Pyruvate + H+ + Lipoamide → S-Acetyldihydrolipoamide + CO2 | cytosol | 1.2.4.1 | cet:B8281_02110 or cet:B8281_02115 or cet:B8281_02395 or cet:B8281_10970 or cet:B8281_02390 | -
3'(2'),5'-BISPHOSPHATE-NUCLEOTIDASE-RXN | H2O + Adenosine 3-5-bisphosphate → Phosphate + AMP | cytosol | 3.1.3.7 | hals:D7D81_01630 or cet:B8281_16990 or pdh:B9T62_09705 or dal:Dalk_2742 | -
4a-hydroxytetrahydrobiopterin hydro-lyase | 4a-Hydroxytetrahydrobiopterin ⇌ Dihydrobiopterin + H2O | cytosol | 4.2.1.96 | cart:PA27867_1125 or cry:B7495_05565 or cet:B8281_09820 or ksk:KSE_68160 or cej:GC089_13430 | -
Glycodeoxycholate amidohydrolase | Glycodeoxycholate + H2O ⇌ Deoxycholate + Glycine | cytosol | 3.5.1.24 | btp:D805_0402 | -
Taurodeoxycholate amidohydrolase | Taurodeoxycholate + H2O ⇌ Taurine + Deoxycholate | cytosol | 3.5.1.24 | btp:D805_0402 | -
Atp:L-Selenomethione S-Adenosyltransferase | Selenomethionine + H2O + ATP ⇌ Se-Adenosylselenomethionine + Phosphate + PPi + H+ | cytosol | 2.5.1.6 | cet:B8281_13345 | -
GDP-mannose:GlcA-beta-(1->2)-D-Man-alpha-(1->3)-D-Glc-beta-(1->4)-D-Glc-alpha-1-diphospho-ditrans,octacis-undecaprenol 4-beta-mannosyltransferase | D-GlcA-beta-(1->2)-D-Man-alpha-(1->3)-D-Glc-beta-(1->4)-D-Glc-alpha-1-diphospho-ditrans,octacis-undecaprenol + GDP-mannose ⇌ D-Man-beta-(1,4)- GlcA-beta-(1,2)-D-Man-alpha-(1,3)-D-Glc-beta-(1,4)-Glc-alpha-1-diphosphoundecaprenol + GDP | cytosol | 2.4.1.251 | cet:B8281_08180 or mik:FOE78_04005 | -
N-Acetylmuramoyl-Ala amidohydrolase | N-Acetylmuramoyl-Ala + H2O ⇌ N-Acetyl-D-muramoate + L-Alanine | cytosol | 3.5.1.28 | meg:DKB62_00245 or dpm:FNV33_04275 or micg:GJV80_20440 or cet:B8281_11130 or spae:E2C16_04655 or asm:MOUSESFB_0218 or roc:HF520_02550 or pei:H9L10_09515 or cij:WG74_07105 or eat:EAT1b_2208 | -
Monocarboxylic acid amide amidohydrolase | Monocarboxylic acid amide + H2O ⇌ NH3 + Carboxylic acid | cytosol | 3.5.1.4 | lagg:B0E33_10030 or cet:B8281_16525 or vei:Veis_0353 or cet:B8281_12680 | -
ATP:N-acetyl-D-glucosamine 1-phosphotransferase | ATP + N-Acetyl-beta-D-glucosamine ⇌ 2-acetamido-2-deoxy-1-O-phosphonato-alpha-D-glucopyranose + ADP + H+ | cytosol | 2.7.1.162 | mro:MROS_1678 | -
N,N'-diacetylchitobiose:phosphate N-acetyl-D-glucosaminyltransferase | N-Acetyl-beta-D-glucosamine + 2-acetamido-2-deoxy-1-O-phosphonato-alpha-D-glucopyranose → Phosphate + Chitobiose | cytosol | 2.4.1.280 | cet:B8281_07885 | -
D-glucitol:NADP+ oxidoreductase | Sorbitol + NADP ⇌ L-Sorbose + NADPH + H+ | cytosol | 1.1.1.289 | taz:TREAZ_3467 | -
rxn03282 | 5beta-Cholestane-3alpha,7alpha,26-triol + NAD ⇌ 3alpha,7alpha-Dihydroxy-5beta-cholestan-26-al + NADH + H+ | cytosol | 1.1.1.1 | bbr:BB0342 or bde:BDP_1109 or paus:NCTC13651_01146 | -
Methanol Hydrogen Peroxide Oxidoreductase | H2O2 + Methanol → Formaldehyde + 2 H2O | cytosol | 1.11.1.21, 1.11.1.6, 1.11.1.7 | cet:B8281_14340 or rsa:RSal33209_0845 | -
Plastoquinol:oxidized-plastocyanin oxidoreductase | Plastoquinol-9 + 2 Oxidized plastocyanin ⇌ Plastoquinone A + 2 Reduced plastocyanin + 2 H+ | cytosol | 1.10.9.1 | bcv:Bcav_0242 | -
Plastoquinol:oxidized-plastocyanin oxidoreductase | Plastoquinol-1 + 2 Oxidized plastocyanin ⇌ Plastoquinone-1 + 2 H+ + 2 Reduced plastocyanin | cytosol | 1.10.9.1 | bcv:Bcav_0242 | -
Pyridoxal-Dependent Decarboxylase Family Protein | Sphingosine 1-phosphate + 2 H+ ⇌ Phosphoethanolamine + Hexadecanal | cytosol | 4.1.2.27 | cet:B8281_15685 | -
NADH:(quinone-acceptor) oxidoreductase | Vitamin K + NADH + H+ ⇌ Reduced Vitamin K + NAD | cytosol | 1.6.5.2 | dat:HRM2_16600 or cet:B8281_16735 or rmr:Rmar_2380 or cet:B8281_03640 or pact:CA264_10595 | -
Aconitate Hydratase, Glyoxysome | Citrate ⇌ Isocitrate | cytosol | 4.2.1.3 | cet:B8281_13915 | -
Fructokinase | ATP + D-Fructose ⇌ ADP + H+ + D-fructose-6-phosphate | cytosol | 2.7.1.1, 2.7.1.4 | cet:B8281_16465 | -
2-dehydro-L-idonate:NADP+ 5-oxidoreductase | 2-Dehydro-D-galactonate + NADP ⇌ 2,5-diketo-D-gluconate + NADPH + H+ | cytosol | 1.1.1.274 | nca:Noca_2688 or cet:B8281_08620 or cet:B8281_10450 | -
CTP:tRNA cytidylyltransferase | tRNA with a 3' cytidine + CTP ⇌ tRNA with a 3' CC + PPi + H+ | cytosol | 2.7.7.72 | chu:CHU_2535 or coo:CCU_19710 or swo:Swol_1420 | -
ATP:tRNA adenylyltransferase | tRNA with a 3' CC + ATP ⇌ tRNA with a 3' CCA end + PPi + H+ | cytosol | 2.7.7.72 | chu:CHU_2535 or coo:CCU_19710 or swo:Swol_1420 | -
Se-Adenosylselenohomocysteine hydrolase | Se-Adenosylselenohomocysteine + H2O ⇌ Selenohomocysteine + Adenosine | cytosol | 3.3.1.1 | cet:B8281_08940 | -
L-Serine hydro-lyase (adding homocysteine) | L-Serine + Selenohomocysteine ⇌ H2O + Selenocystathionine | cytosol | 4.2.1.22 | cet:B8281_08400 | -
dTDPglucose 4-epimerase | dTDPglucose ⇌ dTDP-galactose | cytosol | 5.1.3.2 | salo:EF888_18195 or cet:B8281_00590 or oek:FFI11_009595 or strt:A8713_30345 or spkc:KC8_18275 or cet:B8281_07060 | -
Udp Glucose Nad 6 Oxidoreductase | H2O + NAD + UDP-glucose → UDPglucuronate + NADH + 4 H+ | cytosol | - | cet:B8281_07605 | -
R07981_c | 2 1,3,7-Trimethyluric acid + 2 H2O + 3 O2 + 4 H+ → 2 3,6,8-Trimethylallantoin + 2 CO2 + 2 H2O2 | cytosol | - | cet:B8281_09725 | -
Glucose 6-Phosphate Dehydrogenase (G6P-A) | NADP + 6-O-phosphonato-alpha-D-glucopyranose ⇌ NADPH + H+ + 6-phospho-D-glucono-1-5-lactone | cytosol | 1.1.1.49 | cet:B8281_12600 | -
UDP-glucose:ditrans,octacis-undecaprenyl-phosphate glucose phosphotransferase | (2Z,6Z,10Z,14Z,18Z,22Z,26Z,30Z,34E,38E)-3,7,11,15,19,23,27,31,35,39,43-undecamethyltetratetraconta-2,6,10,14,18,22,26,30,34,38,42-undecaen-1-yl phosphate + UDP-glucose ⇌ alpha-D-Glucopyranosyl-diphospho-ditrans,octacis-undecaprenol + UMP | cytosol | 2.7.8.31 | blag:BLTE_15470 | -
4-(phosphonooxy)threonine:NAD oxidoreductase | NAD + 4-(Phosphonooxy)-threonine → NADH + CO2 + 3-Amino-2-oxopropyl phosphate | cytosol | 1.1.1.262 | rhj:HZY79_12550 | -
R05659 | 2-Inosose → D-2,3-Diketo 4-deoxy-epi-inositol + H2O | cytosol | - | mhd:Marky_0947 | -
[enzyme]-S-sulfanylcysteine:tRNA-uridine sulfurtransferase(ATP-hydrolysing) | tRNA uridine + C15812 + ATP ⇌ tRNA containing s2U + C15811 + PPi + AMP | cytosol | 2.8.1.4 | cet:B8281_09495 | -
Acetaldehyde oxime hydro-lyase | Aldoxime ⇌ H2O + R-CN | cytosol | 4.99.1.5 | noh:G5V57_16060 | -
Acylphosphatase | 1,3-Bisphospho-D-glycerate + H2O → Phosphate + H+ + 3-Phosphoglycerate | cytosol | 3.6.1.7 | cet:B8281_16830 | -
acetyl-CoA:phosphinothricin N-acetyltransferase | L-2-Amino-4-(hydroxymethylphosphinyl)butanoate + Acetyl-CoA ⇌ N-Acetylphinothricin + CoA + H+ | cytosol | 2.3.1.183 | ag:CAA35093 | -
(S)-2-Aceto-2-hydroxybutanoate pyruvate-lyase (carboxylating) | 2-Oxobutyrate + 2-Hydroxyethyl-ThPP ⇌ 2-Aceto-2-hydroxybutanoate + TPP | cytosol | 2.2.1.6 | cet:B8281_09865 or cet:B8281_09860 | -
(S)-2-Acetolactate pyruvate-lyase (carboxylating) | Pyruvate + 2-Hydroxyethyl-ThPP ⇌ (2S)-2-hydroxy-2-methyl-3-oxobutanoate + TPP | cytosol | 2.2.1.6 | cet:B8281_09865 or cet:B8281_09860 | -
2-Acetolactate pyruvate-lyase (carboxylating) | Pyruvate + 2-Hydroxyethyl-ThPP ⇌ TPP + ALCTT | cytosol | 2.2.1.6 | cet:B8281_09865 or cet:B8281_09860 | -
Alpha-Amylase, Amy3, Putative / 1,4-Alpha-D-Glucan Glucanohydrolase, Putative | Starch ⇌ Dextrin | cytosol | 3.2.1.1 | bsd:BLASA_4995 or cet:B8281_09430 | -
Os03g0599800 protein | UDP-L-arabinofuranose ⇌ UDP-L-arabinose | cytosol | 5.4.99.30 | cceu:CBR64_02405 | -
Protein N6 Octanoyl Lysine Sulfur Sulfurtransferase | 2 S + S-Adenosyl-L-methionine + Protein N6-(octanoyl)lysine ⇌ L-Methionine + H+ + 5'-Deoxyadenosine + Protein N6-(lipoyl)lysine | cytosol | - | cceu:CBR64_20400 | -
R05617_c | 37 1-4-Dihydroxy-2-naphthoate + 14 Farnesylfarnesylgeraniol ⇌ 27 CO2 + 14 PPi + 135 H+ + 47 2dmmq7 | cytosol | - | tee:Tel_10155 or cet:B8281_18175 | -
Nicotinate Nucleotide Pyrophosphate Phosphoribosyltransferase Carboxylating | H+ + 5 PRPP + 3 Quinolinate → 13 CO + 6 PPi + 3 Nicotinate ribonucleotide | cytosol | - | cet:B8281_07290 | -
ferreirin:NADP+ oxidoreductase | Dehydroferreirin + NADPH + 2 H+ ⇌ Ferreirin + NADP | cytosol | 1.3.1.45 | cet:B8281_04860 | -
1.3.1.10-RXN | Acyl-[acyl-carrier protein] + NADP ⇌ trans-2,3-Dehydroacyl-[acyl-carrier protein] + NADPH + H+ | cytosol | 1.3.1.10, 1.3.1.104, 1.3.1.39 | ami:Amir_4851 | -
Dolichyl-phosphate-D-mannose:protein O-D-mannosyltransferase | Protein serine + Dolichyl phosphate D-mannose ⇌ O-D-Mannosylprotein + H+ + Dolichyl phosphate | cytosol | 2.4.1.109 | cet:B8281_07930 | -
Purine-Nucleoside:Phosphate Ribosyltransferase | Purine + Ribose 1-phosphate → Nebularine + Phosphate | cytosol | 2.4.2.1 | cet:B8281_16160 | -
(3R)-3-hydroxyacyl-CoA hydro-lyase | (R)-3-Hydroxyacyl-CoA ⇌ H2O + trans-2-Enoyl-CoA | cytosol | 4.2.1.119 | htu:Htur_2338 | -
xylitol:oxygen oxidoreductase | Xylitol + O2 → Xylose + H2O2 | cytosol | 1.1.3.41 | cet:B8281_05070 | -
Histidinol dehydrogenase | H2O + 2 NAD + L-Histidinol ⇌ 2 NADH + 3 H+ + L-Histidine | cytosol | 1.1.1.23 | cet:B8281_14410 | -
Geranylgeranyl Reductase | NADPH + 5 H+ + Geranylgeranyl diphosphate ⇌ NADP + Phytyl diphosphate | cytosol | - | rbn:RBXJA2T_09597 | -
glycerol-3-phosphate acyltransferase (C16:0) | Palmitoyl-ACP + 2 H+ + Glycerol-3-phosphate ⇌ 1-hexadecanoyl-sn-glycerol 3-phosphate + ACP | cytosol | 2.3.1.15 | - | -
glycerol-3-phosphate acyltransferase (C14:0) | Glycerol-3-phosphate + Myristoyl-ACP ⇌ 1-tetradecanoyl-sn-glycerol 3-phosphate + ACP | cytosol | 2.3.1.15 | - | -
1-octadecanoyl-sn-glycerol 3-phosphate O-acyltransferase (n-C18:0) | 1-octadecanoyl-sn-glycerol 3-phosphate + Octadecanoyl-ACP + 2 H+ ⇌ 1,2-dioctadecanoyl-sn-glycerol 3-phosphate + ACP | cytosol | 2.3.1.51 | - | -
Fatty Acid Biosynthesis (N-C18:0) | 16 NADPH + 15 H+ + Acetoacetyl-ACP + 7 Malonyl-acyl-carrierprotein- ⇌ 8 H2O + 16 NADP + 7 CO2 + 7 ACP + Octadecanoyl-ACP | cytosol | - | - | -
1-tetradecanoyl-sn-glycerol 3-phosphate O-acyltransferase (n-C14:0) | 1-tetradecanoyl-sn-glycerol 3-phosphate + H+ + Myristoyl-ACP ⇌ 1,2-ditetradecanoyl-sn-glycerol 3-phosphate + ACP | cytosol | 2.3.1.51 | - | -
glycerol-3-phosphate acyltransferase (C18:0) | H+ + Glycerol-3-phosphate + Octadecanoyl-ACP ⇌ ACP + 1-octadecanoyl-sn-glycerol 3-phosphate | cytosol | 2.3.1.15 | - | -
diacylglycerol kinase (n-C14:0) | 1,2-Diacyl-sn-glycerol ditetradecanoyl + ATP ⇌ 1,2-ditetradecanoyl-sn-glycerol 3-phosphate + ADP | cytosol | 2.7.1.107 | - | -
CDP-Diacylglycerol pyrophostatase (n-C14:0) | CDP-1,2-ditetradecanoylglycerol + H2O ⇌ CMP + H+ + 1,2-ditetradecanoyl-sn-glycerol 3-phosphate | cytosol | 3.6.1.26 | - | -
cardiolipin hydrolase (periplasm, n-C18:0) | cardiolipin tetraoctadecanoyl + H2O ⇌ 1,2-dioctadecanoyl-sn-glycerol 3-phosphate + Phosphatidylglycerol dioctadecanoyl | cytosol | - | - | -
cardiolipin synthase (periplasmic, n-C18:0) | 2 Phosphatidylglycerol dioctadecanoyl ⇌ cardiolipin tetraoctadecanoyl + Glycerol | cytosol | - | - | -
Lipid composition | 0.005 Phosphatidylglycerophosphate dihexadecanoyl + 0.005 Phosphatidylglycerophosphate ditetradecanoyl + 0.005 Phosphatidylglycerol dioctadecanoyl + 0.005 Diglucosyl-1,2 dipalmitoylglycerol + 0.005 Diglucosyl-1,2 dimyristoylglycerol + 0.005 Monoglucosyl-1,2 dipalmitoylglycerol + 0.005 Monoglucosyl-1,2 dimyristoylglycerol → Lipid | cytosol | - | - | -
Phospholipase A2 (phosphatidate, n-C16:0) (periplasm) | H2O + 1,2-dihexadecanoyl-sn-glycerol 3-phosphate ⇌ H+ + Palmitate + 1-hexadecanoyl-sn-glycerol 3-phosphate | cytosol | 3.1.1.4 | - | -
para-aminobenzoate synthetase component II | L-Glutamine + Chorismate → Pyruvate + L-Glutamate + H+ + ABEE | cytosol | - | - | -
Cofactor Pool | 0.005 BIOT + 0.005 PAN + 0.005 Pyridoxol + 0.005 Folate + 0.005 Nicotinamide + 0.005 ABEE + 0.005 Riboflavin + 0.005 Thiamin + 0.005 Co2+ + 0.005 Mn2+ + 0.005 Mg + 0.005 Na+ + 0.005 Ca2+ + 0.005 Fe2+ + 0.005 K+ + 0.005 Cl- + 0.005 Acetyl-CoA + 0.0005 CoA + 0.0005 FAD + 0.005 NAD + 0.005 NADH + 0.005 NADP + 0.005 NADPH + 0.005 ATP + 0.005 ADP + 0.5 Phosphate + 0.005 PPi + 0.005 GTP + 0.005 GDP → Cofactor Pool | cytosol | - | - | -
DNA replication | dATP + 0.5 dCTP + TTP + 0.5 dGTP + 4 ATP + H2O → DNA replication + 4 ADP + 4 Phosphate + PPi | cytosol | - | - | -
Phosphatidylglycerol synthase (n-C14:0) | CDP-1,2-ditetradecanoylglycerol + Glycerol-3-phosphate ⇌ Phosphatidylglycerophosphate ditetradecanoyl + CMP | cytosol | 2.7.8.5 | - | -
palmitoyl-UDP-glucosyltransferase (monoglucosyl) | 1,2-Diacyl-sn-glycerol dihexadecanoyl + UDP-glucose ⇌ UDP + Monoglucosyl-1,2 dipalmitoylglycerol | cytosol | - | - | -
palmitoyl-UDP-glucosyltransferase (diglucosyl) | Monoglucosyl-1,2 dipalmitoylglycerol + UDP-glucose ⇌ Diglucosyl-1,2 dipalmitoylglycerol + UDP | cytosol | - | - | -
myristoyl-UDP-glucosyltransferase (monoglucosyl) | UDP-glucose + 1,2-Diacyl-sn-glycerol ditetradecanoyl ⇌ UDP + Monoglucosyl-1,2 dimyristoylglycerol | cytosol | - | - | -
myristoyl-UDP-glucosyltransferase (diglucosyl) | Monoglucosyl-1,2 dimyristoylglycerol + UDP-glucose ⇌ Diglucosyl-1,2 dimyristoylglycerol + UDP | cytosol | - | - | -
Sodium Pump | 2 K+ [extracellular] + H2O [extracellular] + ATP [cytosol] + 3 Na+ [extracellular] ⇌ 2 K+ [cytosol] + 3 Na+ [cytosol] + ADP [cytosol] + Phosphate [cytosol] + H+ [cytosol] | several | 3.6.3.9, 7.2.2.l | - | -
phosphoribosylaminoimidazole carboxylase (ATP-dependent) | H2O + ATP + CO2 + AIR → ADP + Phosphate + 2 H+ + 5'-Phosphoribosyl-4-carboxy-5-aminoimidazole | cytosol | - | - | -
RNA transcription | 0.5 CTP + 0.5 UTP + 2 ATP + 0.5 GTP + H2O → RNA transcription + 2 ADP + 2 Phosphate + PPi | cytosol | - | - | -
diacylglycerol kinase (n-C16:0) | ATP + 1,2-Diacyl-sn-glycerol dihexadecanoyl ⇌ ADP + 1,2-dihexadecanoyl-sn-glycerol 3-phosphate | cytosol | 2.7.1.107 | - | -
CDP-diacylglycerol synthetase (n-C16:0) | 1,2-dihexadecanoyl-sn-glycerol 3-phosphate + CTP ⇌ CDP-1,2-dihexadecanoylglycerol + PPi + H+ | cytosol | 2.7.7.41 | - | -
Phosphatidylglycerol synthase (n-C16:0) | Glycerol-3-phosphate + CDP-1,2-dihexadecanoylglycerol ⇌ CMP + Phosphatidylglycerophosphate dihexadecanoyl | cytosol | 2.7.8.5 | - | -
Nitrite:(acceptor) oxidoreductase | Nitrite + 2 Cytochrome c3+ + H2O ⇌ 2 Cytochrome c2+ + Nitrate + 3 H+ | cytosol | 1.7.99.4 | cet:B8281_05975 or cet:B8281_05965 or mtu:Rv1736c or cet:B8281_05980 | -
Cytochrome C Oxidase | O2 + 4 H+ + 4 Cytochrome c2+ ⇌ 2 H2O + 4 Cytochrome c3+ | cytosol | 1.7.2.1, 1.9.3.1 | cet:B8281_11380 or pspi:PS2015_32 or cet:B8281_11350 or cqf:GBG65_17490 or cet:B8281_11345 | -

Genes: ppd:Ppro_3524, thg:TCELL_1277, bih:BIP78_0246, cet:B8281_10500, cet:B8281_05975, cet:B8281_05965, mtu:Rv1736c, cet:B8281_05980, cet:B8281_16125, cceu:CBR64_09520, cet:B8281_11380, pspi:PS2015_32, cet:B8281_11350, cqf:GBG65_17490, cet:B8281_11345, stq:Spith_2022, sta:STHERM_c19760, mbd:MEBOL_005078, sdf:ACG33_12880, jsv:CNX70_10910, mmet:MCMEM_0128, fer:FNB15_15710, cbot:ATE48_17810, pcay:FRD00_28285, nio:NITINOP_1194, pcay:FRD00_14370, din:Selin_2550, scu:SCE1572_17430, red:roselon_00037, afw:Anae109_3583, slac:SKTS_23530, pprf:DPRO_1663, cap:CLDAP_13880, htq:FRZ44_16180, pdx:Psed_6431, gba:J421_2715, bsed:DN745_08300, rsp:RSP_0413, fra:Francci3_2523, alus:STSP2_00020, bra:BRADO1063, bbt:BBta_6984, xau:Xaut_1400, gak:X907_0578, cet:B8281_09340, cet:B8281_00265, now:GBF35_11770, cet:B8281_08645, cmi:CMM_0299, cai:Caci_3845, lxy:O159_27230, salh:HMF8227_00894, noa:BKM31_32915, cet:B8281_04070, pfla:Pflav_048140, cthm:CFE_2278, cet:B8281_11240, nbr:O3I_019205, cet:B8281_10160, dod:DCS32_12455, nsr:NS506_03143, hals:D7D81_01630, cet:B8281_16990, pdh:B9T62_09705, dal:Dalk_2742, cart:PA27867_1125, cry:B7495_05565, cet:B8281_09820, ksk:KSE_68160, cej:GC089_13430, pfla:Pflav_073950, cet:B8281_15315, cet:B8281_07185, mgy:MGMSRv2__0393, ttj:TTHB032, sur:STAUR_1759, vbh:CMV30_05015, jag:GJA_582, btp:D805_0402, actw:F7P10_16205, aau:AAur_0318, cet:B8281_13345, cet:B8281_08180, mik:FOE78_04005, meg:DKB62_00245, dpm:FNV33_04275, micg:GJV80_20440, cet:B8281_11130, spae:E2C16_04655, asm:MOUSESFB_0218, roc:HF520_02550, pei:H9L10_09515, cij:WG74_07105, eat:EAT1b_2208, lagg:B0E33_10030, cet:B8281_16525, vei:Veis_0353, cet:B8281_12680, mro:MROS_1678, taz:TREAZ_3467, bbr:BB0342, bde:BDP_1109, paus:NCTC13651_01146, cet:B8281_14340, rsa:RSal33209_0845, bcv:Bcav_0242, cet:B8281_15685, cet:B8281_07885, dat:HRM2_16600, cet:B8281_16735, rmr:Rmar_2380, cet:B8281_03640, pact:CA264_10595, cet:B8281_02110, cet:B8281_02115, cet:B8281_02395, cet:B8281_10970, cet:B8281_02390, cet:B8281_13915, cet:B8281_16465, nca:Noca_2688, cet:B8281_08620, cet:B8281_10450, chu:CHU_2535, coo:CCU_19710, swo:Swol_1420, cet:B8281_08940, salo:EF888_18195, cet:B8281_00590, oek:FFI11_009595, strt:A8713_30345, spkc:KC8_18275, cet:B8281_07060, cet:B8281_07605, rxy:Rxyl_2830, cet:B8281_02355, cet:B8281_05325, cet:B8281_09725, cet:B8281_12600, blag:BLTE_15470, rhj:HZY79_12550, mhd:Marky_0947, cet:B8281_09495, noh:G5V57_16060, cet:B8281_16830, ag:CAA35093, cet:B8281_09865, cet:B8281_09860, bsd:BLASA_4995, cet:B8281_09430, cceu:CBR64_02405, cet:B8281_08480, cet:B8281_10230, cceu:CBR64_20400, cet:B8281_08400, tee:Tel_10155, cet:B8281_18175, cet:B8281_07290, cet:B8281_04860, ami:Amir_4851, cet:B8281_07930, cet:B8281_16160, cet:B8281_17225, htu:Htur_2338, cet:B8281_05070, cet:B8281_14410, rbn:RBXJA2T_09597